Reactions with no subsystem in Ligilactobacillus aviarius (part 1 of 2)
Subsystem of Lactobacillus aviarius strain UMNLAv3 (Tjmoutinho/Lactobacillus), a genome-scale metabolic model of Ligilactobacillus aviarius. It holds 281 reactions and 175 genes.

1. [Acyl-carrier-protein] acetyltransferase
   CoA + Myristoyl-ACP ⇌ Myristoyl-CoA + ACP  (cytosol)
   Genes: 1606__SBML_DOT6SBML_DOT__peg_._434

2. stearyl-ACP:[acyl-carrier-protein] transferase, EC 2.3.1.3
   CoA + H+ + Octodecanoyl-ACP ⇌ strcoa + ACP  (cytosol)
   Genes: 1606__SBML_DOT6SBML_DOT__peg_._434

3. 13-methyl-tetra-decanoyl-ACP:[acyl-carrier-protein] transferase, EC 2.3.1.0
   CoA + 2 H+ + 13-methyl-tetra-decanoyl-ACP ⇌ fa3coa + ACP  (cytosol)
   Genes: 1606__SBML_DOT6SBML_DOT__peg_._434

4. 2-methylbutanoyl-CoA:[acyl-carrier-protein] transferase, EC 2.3.1.0
   2-Methylbutyryl-CoA + ACP ⇌ CoA + H+ + 2-methylbutyryl-ACP  (cytosol)
   Genes: 1606__SBML_DOT6SBML_DOT__peg_._434

5. 4-methyl-3-oxo-hexanoyl-ACP:malonyl-[acyl-carrier-protein] C-acyltransferase (decarboxylating), EC 2.3.1.0
   Malonyl-acyl-carrierprotein- + 2-methylbutyryl-ACP → CO2 + ACP + 4-methyl-3-oxo-hexanoyl-ACP  (cytosol)
   Genes: (1606__SBML_DOT6SBML_DOT__peg_._374 or 1606__SBML_DOT6SBML_DOT__peg_._436) and 1606__SBML_DOT6SBML_DOT__peg_._432

6. 2-methylpropionyl-CoA:[acyl-carrier-protein] transferase, EC 2.3.1.0
   Isobutyryl-CoA + ACP ⇌ CoA + H+ + isobutyryl-ACP  (cytosol)
   Genes: 1606__SBML_DOT6SBML_DOT__peg_._434

7. 2-methylpropionyl-ACP:malonyl-[acyl-carrier-protein] C-acyltransferase (decarboxylating), EC 2.3.1.0
   Malonyl-acyl-carrierprotein- + isobutyryl-ACP → CO2 + ACP + 4-methyl-3-oxo-pentanoyl-ACP  (cytosol)
   Genes: (1606__SBML_DOT6SBML_DOT__peg_._374 or 1606__SBML_DOT6SBML_DOT__peg_._436) and 1606__SBML_DOT6SBML_DOT__peg_._432

8. 14-methyl-hexa-decanoyl-ACP:[acyl-carrier-protein] transferase, EC 2.3.1.0
   CoA + 2 H+ + 14-methyl-hexa-decanoyl-ACP ⇌ fa12coa + ACP  (cytosol)
   Genes: 1606__SBML_DOT6SBML_DOT__peg_._434

9. anteisoheptadecanoyl-1-acylglycerol-3-phosphate O-acyltransferase, EC 2.3.1.51
   fa12coa + 1-anteisoheptadecanoyl-sn-glycerol 3-phosphate → CoA + H+ + 1,2-dianteisoheptadecanoyl-sn-glycerol 3-phosphate  (cytosol)

10. anteisoheptadecanoyl-phosphatidate cytidylyltransferase, EC 2.7.7.41
   CTP + 1,2-dianteisoheptadecanoyl-sn-glycerol 3-phosphate ⇌ PPi + H+ + CDP-1,2-dianteisoheptadecanoylglycerol  (cytosol)
   Genes: 1606__SBML_DOT6SBML_DOT__peg_._646

11. anteisoheptadecanoyl-CDPdiacylglycerol:sn-glycerol-3-phosphate 3-phosphatidyltransferase, EC 2.7.8.5
   Glycerol-3-phosphate + CDP-1,2-dianteisoheptadecanoylglycerol ⇌ CMP + Dianteisoheptadecanoylphosphatidylglycerophosphate  (cytosol)
   Genes: 1606__SBML_DOT6SBML_DOT__peg_._1429

12. anteisoheptadecanoyl-Phosphatidylglycerophosphate phosphohydrolase, EC 3.1.3.27
   H2O + Dianteisoheptadecanoylphosphatidylglycerophosphate → Phosphate + H+ + Dianteisoheptadecanoylphosphatidylglycerol  (cytosol)

13. anteisoheptadecanoyl-cardiolipin synthase
   2 Dianteisoheptadecanoylphosphatidylglycerol → Glycerol + Anteisoheptadecanoylcardiolipin (B. subtilis)  (cytosol)

14. Glycerophosphodiester phosphodiesterase (Glycerophosphoglycerol), EC 3.1.4.46
   H2O + Glycerophosphoglycerol ⇌ H+ + Glycerol-3-phosphate + Glycerol  (cytosol)
   Genes: 1606__SBML_DOT6SBML_DOT__peg_._1070

15. isopentadecanoyl-CDPdiacylglycerol:sn-glycerol-3-phosphate 3-phosphatidyltransferase, EC 2.7.8.5
   Glycerol-3-phosphate + CDP-1,2-diisopentadecanoylglycerol ⇌ CMP + Diisopentadecanoylphosphatidylglycerophosphate  (cytosol)
   Genes: 1606__SBML_DOT6SBML_DOT__peg_._1429

16. Lysophospholipase L2 (2-acylglycerophosphotidate, n-C12:0), EC 3.1.1.5
   H2O + 2-dodecanoyl-sn-glycerol 3-phosphate ⇌ 2 H+ + Glycerol-3-phosphate + ddca  (cytosol)
   Genes: 1606__SBML_DOT6SBML_DOT__peg_._1298

17. Lysophospholipase L1 (2-acylglycerophosphotidate, n-C12:0) (periplasm), EC 3.1.1.5
   H2O + 1-dodecanoyl-sn-glycerol 3-phosphate ⇌ H+ + Glycerol-3-phosphate + ddca  (cytosol)
   Genes: 1606__SBML_DOT6SBML_DOT__peg_._1298

18. Lysophospholipase L2 (2-acylglycerophosphotidate, n-C18:1), EC 3.1.1.5
   H2O + 2-octadec-11-enoyl-sn-glycerol 3-phosphate ⇌ 2 H+ + Glycerol-3-phosphate + octadecenoate  (cytosol)
   Genes: 1606__SBML_DOT6SBML_DOT__peg_._1298

19. Lysophospholipase L1 (2-acylglycerophosphotidate, n-C18:1) (periplasm), EC 3.1.1.5
   H2O + 1-octadec-11-enoyl-sn-glycerol 3-phosphate ⇌ 2 H+ + Glycerol-3-phosphate + octadecenoate  (cytosol)
   Genes: 1606__SBML_DOT6SBML_DOT__peg_._1298

20. anteisopentadecanoyl-CDPdiacylglycerol:sn-glycerol-3-phosphate 3-phosphatidyltransferase, EC 2.7.8.5
   Glycerol-3-phosphate + CDP-1,2-dianteisopentadecanoylglycerol ⇌ CMP + Dianteisopentadecanoylphosphatidylglycerophosphate  (cytosol)
   Genes: 1606__SBML_DOT6SBML_DOT__peg_._1429

21. Lysophospholipase L1 (2-acylglycerophosphotidate, n-C16:0) (periplasm), EC 3.1.1.5
   H2O + 1-hexadecanoyl-sn-glycerol 3-phosphate ⇌ 2 H+ + Glycerol-3-phosphate + Palmitate  (cytosol)
   Genes: 1606__SBML_DOT6SBML_DOT__peg_._1298

22. Phosphatidylglycerol synthase (n-C16:0), EC 2.7.8.5
   Glycerol-3-phosphate + CDP-1,2-dihexadecanoylglycerol ⇌ CMP + Phosphatidylglycerophosphate dihexadecanoyl  (cytosol)
   Genes: 1606__SBML_DOT6SBML_DOT__peg_._1429

23. Phosphatidylglycerol synthase (n-C18:1), EC 2.7.8.5
   Glycerol-3-phosphate + CDP-1,2-dioctadec-11-enoylglycerol ⇌ CMP + Phosphatidylglycerophosphate dioctadec-11-enoyl  (cytosol)
   Genes: 1606__SBML_DOT6SBML_DOT__peg_._1429

24. Lysophospholipase L2 (2-acylglycerophosphotidate, n-C18:0), EC 3.1.1.5
   H2O + 2-octadecanoyl-sn-glycerol 3-phosphate ⇌ 2 H+ + Glycerol-3-phosphate + ocdca  (cytosol)
   Genes: 1606__SBML_DOT6SBML_DOT__peg_._1298

25. Lysophospholipase L1 (2-acylglycerophosphotidate, n-C18:0) (periplasm), EC 3.1.1.5
   H2O + 1-octadecanoyl-sn-glycerol 3-phosphate ⇌ H+ + Glycerol-3-phosphate + ocdca  (cytosol)
   Genes: 1606__SBML_DOT6SBML_DOT__peg_._1298

26. isohexadecanoyl-CDPdiacylglycerol:sn-glycerol-3-phosphate 3-phosphatidyltransferase, EC 2.7.8.5
   Glycerol-3-phosphate + CDP-1,2-diisohexadecanoylglycerol ⇌ CMP + Diisohexadecanoylphosphatidylglycerophosphate  (cytosol)
   Genes: 1606__SBML_DOT6SBML_DOT__peg_._1429

27. Lysophospholipase L2 (2-acylglycerophosphotidate, n-C16:1), EC 3.1.1.5
   H2O + 2-hexadec-9-enoyl-sn-glycerol 3-phosphate ⇌ 2 H+ + Glycerol-3-phosphate + hexadecenoate  (cytosol)
   Genes: 1606__SBML_DOT6SBML_DOT__peg_._1298

28. Phosphatidylglycerol synthase (n-C18:0), EC 2.7.8.5
   Glycerol-3-phosphate + CDP-1,2-dioctadecanoylglycerol ⇌ CMP + Phosphatidylglycerophosphate dioctadecanoyl  (cytosol)
   Genes: 1606__SBML_DOT6SBML_DOT__peg_._1429

29. Lysophospholipase L2 (2-acylglycerophosphotidate, n-C16:0), EC 3.1.1.5
   H2O + 2-hexadecanoyl-sn-glycerol 3-phosphate ⇌ 2 H+ + Glycerol-3-phosphate + Palmitate  (cytosol)
   Genes: 1606__SBML_DOT6SBML_DOT__peg_._1298

30. Phosphatidylglycerol synthase (n-C14:1), EC 2.7.8.5
   Glycerol-3-phosphate + CDP-1,2-ditetradec-7-enoylglycerol ⇌ CMP + Phosphatidylglycerophosphate ditetradec-7-enoyl  (cytosol)
   Genes: 1606__SBML_DOT6SBML_DOT__peg_._1429

31. Lysophospholipase L2 (2-acylglycerophosphotidate, n-C14:0), EC 3.1.1.5
   H2O + 2-tetradecanoyl-sn-glycerol 3-phosphate ⇌ 2 H+ + Glycerol-3-phosphate + Myristic acid  (cytosol)
   Genes: 1606__SBML_DOT6SBML_DOT__peg_._1298

32. Phosphatidylglycerol synthase (n-C14:0), EC 2.7.8.5
   Glycerol-3-phosphate + CDP-1,2-ditetradecanoylglycerol ⇌ CMP + Phosphatidylglycerophosphate ditetradecanoyl  (cytosol)
   Genes: 1606__SBML_DOT6SBML_DOT__peg_._1429

33. isoheptadecanoyl-CDPdiacylglycerol:sn-glycerol-3-phosphate 3-phosphatidyltransferase, EC 2.7.8.5
   Glycerol-3-phosphate + CDP-1,2-diisoheptadecanoylglycerol ⇌ CMP + Diisoheptadecanoylphosphatidylglycerophosphate  (cytosol)
   Genes: 1606__SBML_DOT6SBML_DOT__peg_._1429

34. isoheptadecanoyl-Phosphatidylglycerophosphate phosphohydrolase, EC 3.1.3.27
   H2O + Diisoheptadecanoylphosphatidylglycerophosphate → Phosphate + H+ + Diisoheptadecanoylphosphatidylglycerol  (cytosol)

35. isoheptadecanoyl-cardiolipin synthase
   2 Diisoheptadecanoylphosphatidylglycerol → Glycerol + Isoheptadecanoylcardiolipin (B. subtilis)  (cytosol)

36. GramPositiveBiomass auto biomass
   41.2914 ATP + 0.00793966 NAD + 0.00793966 NADP + 0.00793966 CoA + 0.00793966 FAD + 0.00793966 Pyridoxal phosphate + 0.00793966 S-Adenosyl-L-methionine + 0.261005 L-Glutamate + 0.00793966 Heme + 0.00793966 Mn2+ + 0.409331 Glycine + 0.00793966 Zn2+ + 0.267561 L-Alanine + 0.0424026 GTP + 0.323695 L-Lysine + 0.148326 L-Aspartate + 0.00793966 GSH + 0.00793966 Sulfate + 0.193398 L-Arginine + 0.0261242 CTP + 0.261005 L-Glutamine + 0.216753 L-Serine + 0.00793966 TPP + 0.00793966 Cu2+ + 0.113498 L-Methionine + 0.0282247 UTP + 0.00793966 Ca2+ + 0.0544956 L-Tryptophan + 0.176189 L-Phenylalanine + 41.257 H+ + 0.11104 L-Tyrosine + 0.056954 L-Cysteine + 0.00793966 Tetrahydrofolate + 0.00793966 Cl- + 0.34746 L-Leucine + 0.0160638 dATP + 0.00793966 Putrescine + 0.0819482 L-Histidine + 0.161028 L-Proline + 0.148326 L-Asparagine + 0.00793966 Co2+ + 0.307716 L-Valine + 0.186842 L-Threonine + 0.00793966 Calomide + 0.00793966 10-Formyltetrahydrofolate + 0.00793966 K+ + 0.00793966 Riboflavin + 0.0108123 dGTP + 0.00793966 Mg + 0.00793966 Spermidine + 0.270429 L-Isoleucine + 0.00793966 5-Methyltetrahydrofolate + 0.0108123 dCTP + 0.0160638 TTP + 0.00793966 Siroheme + 0.00180606 Bactoprenyl diphosphate + 0.00793966 Fe2+ + 0.00793966 fe3 + 0.00180606 tcam + 0.00793966 ACP + 0.00793966 2-Demethylmenaquinone 8 + 0.00793966 Menaquinone 8 + 0.00858713 phosphatidylethanolamine dioctadecanoyl + 0.00858713 Phosphatidylglycerol dioctadecanoyl + 0.00793966 Ubiquinone-8 + 0.00180606 Peptidoglycan polymer (n subunits) + 0.00180606 glycerol teichoic acid (n=45), linked, unsubstituted + 0.00180606 glycerol teichoic acid (n=45), linked, D-ala substituted + 0.00180606 glycerol teichoic acid (n=45), linked, glucose substituted + 0.00858713 Diisoheptadecanoylphosphatidylethanolamine + 0.00858713 Dianteisoheptadecanoylphosphatidylethanolamine + 0.00858713 Diisoheptadecanoylphosphatidylglycerol + 0.00858713 Dianteisoheptadecanoylphosphatidylglycerol + 0.00180606 Stearoyllipoteichoic acid (n=24), linked, unsubstituted + 0.00180606 Isoheptadecanoyllipoteichoic acid (n=24), linked, unsubstituted + 0.00180606 Anteisoheptadecanoyllipoteichoic acid (n=24), linked, unsubstituted + 0.00180606 Stearoyllipoteichoic acid (n=24), linked, glucose substituted + 0.00180606 Isoheptadecanoyllipoteichoic acid (n=24), linked, glucose substituted + 0.00180606 Anteisoheptadecanoyllipoteichoic acid (n=24), linked, glucose substituted + 0.00180606 Stearoyllipoteichoic acid (n=24), linked, N-acetyl-D-glucosamine + 0.00180606 Isoheptadecanoyllipoteichoic acid (n=24), linked, N-acetyl-D-glucosamine + 0.00180606 Anteisoheptadecanoyllipoteichoic acid (n=24), linked, N-acetyl-D-glucosamine + 0.00180606 Stearoyllipoteichoic acid (n=24), linked, D-alanine substituted + 0.00180606 Isoheptadecanoyllipoteichoic acid (n=24), linked, D-alanine substituted + 0.00180606 Anteisoheptadecanoyllipoteichoic acid (n=24), linked, D-alanine substituted + 0.00858713 Stearoylcardiolipin (B. subtilis) + 0.00858713 Isoheptadecanoylcardiolipin (B. subtilis) + 0.00858713 Anteisoheptadecanoylcardiolipin (B. subtilis) + Protein biosynthesis + DNA replication + RNA transcription → 45.354 H2O + 41.257 ADP + 41.2491 Phosphate + 0.184898 PPi + 0.00793966 Dimethylbenzimidazole + 0.00793966 Cobinamide + Biomass + 0.00793966 apo-ACP + 0.00722423 Peptidoglycan polymer (n-1 subunits)  (cytosol)

37. Peptidoglycan subunit synthesis
   Undecaprenyl-diphospho-N-acetylmuramoyl--N-acetylglucosamine-L-ala-D-glu-meso-2-6-diaminopimeloyl-D-ala-D-ala + Peptidoglycan polymer (n-1 subunits) ⇌ Bactoprenyl diphosphate + Peptidoglycan polymer (n subunits)  (cytosol)
   Genes: 1606__SBML_DOT6SBML_DOT__peg_._547 or 1606__SBML_DOT6SBML_DOT__peg_._981

38. Teichoic acid (glucose substituted) export, EC 3.6.3.40
   Prenol-45n teichoic acid-glucose substituted + Peptidoglycan polymer (n-1 subunits) → H+ + Undecaprenylphosphate + glycerol teichoic acid (n=45), linked, glucose substituted  (cytosol)

39. Teichoic acid (unsubstituted) export, EC 3.6.3.40
   Prenol-45n teichoic acid + Peptidoglycan polymer (n-1 subunits) → H+ + Undecaprenylphosphate + glycerol teichoic acid (n=45), linked, unsubstituted  (cytosol)

40. Teichoic acid (D-alanine substituted) export, EC 3.6.3.40
   Prenol-45n teichoic acid-alanine substituted + Peptidoglycan polymer (n-1 subunits) → H+ + Undecaprenylphosphate + glycerol teichoic acid (n=45), linked, D-ala substituted  (cytosol)

41. Lysophospholipase L1 (2-acylglycerophosphotidate, n-C16:1) (periplasm), EC 3.1.1.5
   H2O + 1-hexadec-9-enoyl-sn-glycerol 3-phosphate ⇌ 2 H+ + Glycerol-3-phosphate + hexadecenoate  (cytosol)
   Genes: 1606__SBML_DOT6SBML_DOT__peg_._1298

42. isotetradecanoyl-CDPdiacylglycerol:sn-glycerol-3-phosphate 3-phosphatidyltransferase, EC 2.7.8.5
   Glycerol-3-phosphate + CDP-1,2-diisotetradecanoylglycerol ⇌ CMP + Diisotetradecanoylphosphatidylglycerophosphate  (cytosol)
   Genes: 1606__SBML_DOT6SBML_DOT__peg_._1429

43. Lysophospholipase L1 (2-acylglycerophosphotidate, n-C14:0) (periplasm), EC 3.1.1.5
   H2O + 1-tetradecanoyl-sn-glycerol 3-phosphate ⇌ H+ + Glycerol-3-phosphate + Myristic acid  (cytosol)
   Genes: 1606__SBML_DOT6SBML_DOT__peg_._1298

44. Phosphatidylglycerol synthase (n-C12:0), EC 2.7.8.5
   Glycerol-3-phosphate + CDP-1,2-didodecanoylglycerol ⇌ CMP + Phosphatidylglycerophosphate didodecanoyl  (cytosol)
   Genes: 1606__SBML_DOT6SBML_DOT__peg_._1429

45. Phosphatidylglycerol synthase (n-C16:1), EC 2.7.8.5
   Glycerol-3-phosphate + CDP-1,2-dihexadec-9-enoylglycerol ⇌ CMP + Phosphatidylglycerophosphate dihexadec-9-enoyl  (cytosol)
   Genes: 1606__SBML_DOT6SBML_DOT__peg_._1429

46. isoheptadecanoyl-glycerol-3-phosphate O-acyltransferase, EC 2.3.1.15
   Glycerol-3-phosphate + fa11coa → CoA + 1-isoheptadecanoyl-sn-glycerol 3-phosphate  (cytosol)

47. isoheptadecanoyl-1-acylglycerol-3-phosphate O-acyltransferase, EC 2.3.1.51
   fa11coa + 1-isoheptadecanoyl-sn-glycerol 3-phosphate → CoA + H+ + 1,2-diisoheptadecanoyl-sn-glycerol 3-phosphate  (cytosol)

48. isoheptadecanoyl-phosphatidate cytidylyltransferase, EC 2.7.7.41
   CTP + 1,2-diisoheptadecanoyl-sn-glycerol 3-phosphate ⇌ PPi + H+ + CDP-1,2-diisoheptadecanoylglycerol  (cytosol)
   Genes: 1606__SBML_DOT6SBML_DOT__peg_._646

49. isoheptadecanoyl-CDPdiacylglycerol-serine O-phosphatidyltransferase, EC 2.7.8.8
   L-Serine + CDP-1,2-diisoheptadecanoylglycerol → CMP + 2 H+ + Diisoheptadecanoylphosphatidylserine  (cytosol)

50. isoheptadecanoyl-phosphatidylserine decarboxylase, EC 4.1.1.65
   2 H+ + Diisoheptadecanoylphosphatidylserine → CO2 + Diisoheptadecanoylphosphatidylethanolamine  (cytosol)

51. isoheptadecanoyl-Diacylglycerol kinase, EC 2.7.1.107
   ADP + 1,2-diisoheptadecanoyl-sn-glycerol 3-phosphate → ATP + 1,2-Diisoheptadecanoyl-sn-glycerol  (cytosol)

52. isoheptadecanoyl-UDP-glucosyltransferase (monoglucosyl)
   UDP-glucose + 1,2-Diisoheptadecanoyl-sn-glycerol → UDP + Monoglucosyl-1,2 diisoheptadecanoylglycerol  (cytosol)

53. isoheptadecanoyl-UDP-glucosyltransferase (diglucosyl)
   UDP-glucose + Monoglucosyl-1,2 diisoheptadecanoylglycerol → UDP + Diglucosyl-1,2 diisoheptadecanoylglycerol  (cytosol)

54. isoheptadecanoyl-lipoteichoic acid synthesis (n=24), linked, unsubstituted, EC 2.7.8.12
   24 CDPglycerol + Diglucosyl-1,2 diisoheptadecanoylglycerol → 24 CMP + 24 H+ + Isoheptadecanoyllipoteichoic acid (n=24), linked, unsubstituted  (cytosol)

55. isoheptadecanoyl-lipoteichoic acid synthesis (n=24), unlinked, D-alanine substituted
   24 ATP + 24 D-Alanine + Isoheptadecanoyllipoteichoic acid (n=24), linked, unsubstituted → 24 PPi + 24 AMP + 48 H+ + Isoheptadecanoyllipoteichoic acid (n=24), linked, D-alanine substituted  (cytosol)
   Genes: 1606__SBML_DOT6SBML_DOT__peg_._597

56. isoheptadecanoyl-lipoteichoic acid synthesis (n=24), linked, glucose substituted, EC 2.4.1.52
   24 UDP-glucose + Isoheptadecanoyllipoteichoic acid (n=24), linked, unsubstituted → 24 UDP + Isoheptadecanoyllipoteichoic acid (n=24), linked, glucose substituted  (cytosol)

57. isoheptadecanoyl-lipoteichoic acid synthesis (n=24), linked, N-acetylglucosamine substituted, EC 2.7.8.-
   24 UDP-N-acetylglucosamine + Isoheptadecanoyllipoteichoic acid (n=24), linked, unsubstituted → 24 UDP + Isoheptadecanoyllipoteichoic acid (n=24), linked, N-acetyl-D-glucosamine  (cytosol)

58. anteisoheptadecanoyl-glycerol-3-phosphate O-acyltransferase, EC 2.3.1.15
   Glycerol-3-phosphate + fa12coa → CoA + 1-anteisoheptadecanoyl-sn-glycerol 3-phosphate  (cytosol)

59. Lysophospholipase L2 (2-acylglycerophosphoethanolamine, n-C14:0), EC 3.1.1.5
   H2O + 2-Acyl-sn-glycero-3-phosphoethanolamine tetradecanoyl ⇌ H+ + Glycerophosphoethanolamine + Myristic acid  (cytosol)
   Genes: 1606__SBML_DOT6SBML_DOT__peg_._1298

60. Lysophospholipase L1 (2-acylglycerophosphoethanolamine, n-C16:1) (periplasm), EC 3.1.1.5
   H2O + 1-Acyl-sn-glycero-3-phosphoethanolamine hexadec-9-enoyl ⇌ H+ + Glycerophosphoethanolamine + hexadecenoate  (cytosol)
   Genes: 1606__SBML_DOT6SBML_DOT__peg_._1298

61. Lysophospholipase L2 (2-acylglycerophosphoethanolamine, n-C12:0), EC 3.1.1.5
   H2O + 2-Acyl-sn-glycero-3-phosphoethanolamine dodecanoyl ⇌ H+ + Glycerophosphoethanolamine + ddca  (cytosol)
   Genes: 1606__SBML_DOT6SBML_DOT__peg_._1298

62. Lysophospholipase L1 (2-acylglycerophosphoethanolamine, n-C18:1) (periplasm), EC 3.1.1.5
   H2O + L-2-Lysophosphatidylethanolamine ⇌ H+ + Glycerophosphoethanolamine + octadecenoate  (cytosol)
   Genes: 1606__SBML_DOT6SBML_DOT__peg_._1298

63. Lysophospholipase L2 (2-acylglycerophosphoethanolamine, n-C16:0), EC 3.1.1.5
   H2O + 2-Acyl-sn-glycero-3-phosphoethanolamine (n-C16:0) ⇌ H+ + Palmitate + Glycerophosphoethanolamine  (cytosol)
   Genes: 1606__SBML_DOT6SBML_DOT__peg_._1298

64. Lysophospholipase L1 (2-acylglycerophosphoglycerol, n-C16:0) (periplasm), EC 3.1.1.5
   H2O + 1-Acyl-sn-glycero-3-phosphoglycerol hexadecanoyl ⇌ H+ + Palmitate + Glycerophosphoglycerol  (cytosol)
   Genes: 1606__SBML_DOT6SBML_DOT__peg_._1298

65. Lysophospholipase L2 (2-acylglycerophosphoglycerol, n-C16:0), EC 3.1.1.5
   H2O + 2-Acyl-sn-glycero-3-phosphoglycerol hexadecanoyl ⇌ H+ + Palmitate + Glycerophosphoglycerol  (cytosol)
   Genes: 1606__SBML_DOT6SBML_DOT__peg_._1298

66. Lysophospholipase L1 (2-acylglycerophosphoethanolamine, n-C16:0) (periplasm), EC 3.1.1.5
   H2O + 1-Acyl-sn-glycero-3-phosphoethanolamine hexadecanoyl ⇌ H+ + Palmitate + Glycerophosphoethanolamine  (cytosol)
   Genes: 1606__SBML_DOT6SBML_DOT__peg_._1298

67. Lysophospholipase L2 (2-acylglycerophosphoethanolamine, n-C18:1), EC 3.1.1.5
   H2O + 2-Acyl-sn-glycero-3-phosphoethanolamine octadec-11-enoyl ⇌ H+ + Glycerophosphoethanolamine + octadecenoate  (cytosol)
   Genes: 1606__SBML_DOT6SBML_DOT__peg_._1298

68. Lysophospholipase L2 (2-acylglycerophosphoethanolamine, n-C18:0), EC 3.1.1.5
   H2O + 2-Acyl-sn-glycero-3-phosphoethanolamine (n-C18:0) ⇌ H+ + Glycerophosphoethanolamine + ocdca  (cytosol)
   Genes: 1606__SBML_DOT6SBML_DOT__peg_._1298

69. Lysophospholipase L1 (2-acylglycerophosphoethanolamine, n-C14:0) (periplasm), EC 3.1.1.5
   H2O + 1-Acyl-sn-glycero-3-phosphoethanolamine tetradecanoyl ⇌ H+ + Glycerophosphoethanolamine + Myristic acid  (cytosol)
   Genes: 1606__SBML_DOT6SBML_DOT__peg_._1298

70. Lysophospholipase L1 (2-acylglycerophosphoethanolamine, n-C12:0) (periplasm), EC 3.1.1.5
   H2O + 1-Acyl-sn-glycero-3-phosphoethanolamine dodecanoyl ⇌ H+ + Glycerophosphoethanolamine + ddca  (cytosol)
   Genes: 1606__SBML_DOT6SBML_DOT__peg_._1298

71. Lysophospholipase L1 (2-acylglycerophosphoethanolamine, n-C14:1) (periplasm), EC 3.1.1.5
   H2O + 1-Acyl-sn-glycero-3-phosphoethanolamine tetradec-7-enoyl ⇌ H+ + Glycerophosphoethanolamine + tetradecenoate  (cytosol)
   Genes: 1606__SBML_DOT6SBML_DOT__peg_._1298

72. Lysophospholipase L2 (2-acylglycerophosphoethanolamine, n-C16:1), EC 3.1.1.5
   H2O + 2-Acyl-sn-glycero-3-phosphoethanolamine hexadec-9-enoyl ⇌ H+ + Glycerophosphoethanolamine + hexadecenoate  (cytosol)
   Genes: 1606__SBML_DOT6SBML_DOT__peg_._1298

73. Lysophospholipase L1 (2-acylglycerophosphoglycerol, n-C16:1) (periplasm), EC 3.1.1.5
   H2O + 1-Acyl-sn-glycero-3-phosphoglycerol hexadec-9-enoyl ⇌ H+ + Glycerophosphoglycerol + hexadecenoate  (cytosol)
   Genes: 1606__SBML_DOT6SBML_DOT__peg_._1298

74. Lysophospholipase L2 (2-acylglycerophosphoglycerol, n-C12:0), EC 3.1.1.5
   H2O + 2-Acyl-sn-glycero-3-phosphoglycerol dodecanoyl ⇌ H+ + ddca + Glycerophosphoglycerol  (cytosol)
   Genes: 1606__SBML_DOT6SBML_DOT__peg_._1298

75. Lysophospholipase L1 (2-acylglycerophosphoglycerol, n-C12:0) (periplasm), EC 3.1.1.5
   H2O + 1-Acyl-sn-glycero-3-phosphoglycerol dodecanoyl ⇌ H+ + ddca + Glycerophosphoglycerol  (cytosol)
   Genes: 1606__SBML_DOT6SBML_DOT__peg_._1298

76. Lysophospholipase L1 (2-acylglycerophosphoglycerol, n-C18:0) (periplasm), EC 3.1.1.5
   H2O + 1-Acyl-sn-glycero-3-phosphoglycerol octadecanoyl ⇌ H+ + ocdca + Glycerophosphoglycerol  (cytosol)
   Genes: 1606__SBML_DOT6SBML_DOT__peg_._1298

77. Lysophospholipase L2 (2-acylglycerophosphoglycerol, n-C18:0), EC 3.1.1.5
   H2O + 2-Acyl-sn-glycero-3-phosphoglycerol octadecanoyl ⇌ H+ + ocdca + Glycerophosphoglycerol  (cytosol)
   Genes: 1606__SBML_DOT6SBML_DOT__peg_._1298

78. Phospholipase A1 (phosphatidate, n-C18:0) (periplasm), EC 3.1.1.32
   H+ + ocdca + 2-octadecanoyl-sn-glycerol 3-phosphate → H2O + 1,2-dioctadecanoyl-sn-glycerol 3-phosphate  (cytosol)

79. CDP-diacylglycerol synthetase (n-C18:0), EC 2.7.7.41
   CTP + 1,2-dioctadecanoyl-sn-glycerol 3-phosphate ⇌ PPi + H+ + CDP-1,2-dioctadecanoylglycerol  (cytosol)
   Genes: 1606__SBML_DOT6SBML_DOT__peg_._646

80. diacylglycerol kinase (n-C18:0), EC 2.7.1.107
   ADP + 1,2-dioctadecanoyl-sn-glycerol 3-phosphate → ATP + 1,2-Diacyl-sn-glycerol dioctadecanoyl  (cytosol)

81. stearoyl-UDP-glucosyltransferase (monoglucosyl)
   UDP-glucose + 1,2-Diacyl-sn-glycerol dioctadecanoyl → UDP + Monoglucosyl-1,2 distearoylglycerol  (cytosol)

82. stearoyl-UDP-glucosyltransferase (diglucosyl)
   UDP-glucose + Monoglucosyl-1,2 distearoylglycerol → UDP + Diglucosyl-1,2 distearoylglycerol  (cytosol)

83. stearoyl-lipoteichoic acid synthesis (n=24), linked, unsubstituted, EC 2.7.8.12
   24 CDPglycerol + Diglucosyl-1,2 distearoylglycerol → 24 CMP + 24 H+ + Stearoyllipoteichoic acid (n=24), linked, unsubstituted  (cytosol)

84. stearoyl-lipoteichoic acid synthesis (n=24), unlinked, D-alanine substituted
   24 ATP + 24 D-Alanine + Stearoyllipoteichoic acid (n=24), linked, unsubstituted → 24 PPi + 24 AMP + 48 H+ + Stearoyllipoteichoic acid (n=24), linked, D-alanine substituted  (cytosol)
   Genes: 1606__SBML_DOT6SBML_DOT__peg_._597

85. stearoyl-lipoteichoic acid synthesis (n=24), linked, N-acetylglucosamine substituted, EC 2.7.8.-
   24 UDP-N-acetylglucosamine + Stearoyllipoteichoic acid (n=24), linked, unsubstituted → 24 UDP + Stearoyllipoteichoic acid (n=24), linked, N-acetyl-D-glucosamine  (cytosol)

86. stearoyl-lipoteichoic acid synthesis (n=24), linked, glucose substituted, EC 2.4.1.52
   24 UDP-glucose + Stearoyllipoteichoic acid (n=24), linked, unsubstituted → 24 UDP + Stearoyllipoteichoic acid (n=24), linked, glucose substituted  (cytosol)

87. Phospholipase A1 (phosphatidylglycerol, n-C18:0) (periplasm), EC 3.1.1.32
   H+ + ocdca + 2-Acyl-sn-glycero-3-phosphoglycerol octadecanoyl → H2O + Phosphatidylglycerol dioctadecanoyl  (cytosol)

88. stearoyl-cardiolipin synthase
   2 Phosphatidylglycerol dioctadecanoyl → Glycerol + Stearoylcardiolipin (B. subtilis)  (cytosol)

89. Phospholipase A1 (phosphatidylethanolamine, n-C18:0) (periplasm), EC 3.1.1.32
   H+ + ocdca + 2-Acyl-sn-glycero-3-phosphoethanolamine (n-C18:0) → H2O + phosphatidylethanolamine dioctadecanoyl  (cytosol)

90. Lysophospholipase L1 (2-acylglycerophosphoglycerol, n-C14:1) (periplasm), EC 3.1.1.5
   H2O + 1-Acyl-sn-glycero-3-phosphoglycerol tetradec-7-enoyl ⇌ H+ + Glycerophosphoglycerol + tetradecenoate  (cytosol)
   Genes: 1606__SBML_DOT6SBML_DOT__peg_._1298

91. Lysophospholipase L2 (2-acylglycerophosphoglycerol, n-C14:0), EC 3.1.1.5
   H2O + 2-Acyl-sn-glycero-3-phosphoglycerol tetradecanoyl ⇌ H+ + Glycerophosphoglycerol + Myristic acid  (cytosol)
   Genes: 1606__SBML_DOT6SBML_DOT__peg_._1298

92. Lysophospholipase L2 (2-acylglycerophosphoglycerol, n-C18:1), EC 3.1.1.5
   H2O + 2-Acyl-sn-glycero-3-phosphoglycerol octadec-11-enoyl ⇌ H+ + Glycerophosphoglycerol + octadecenoate  (cytosol)
   Genes: 1606__SBML_DOT6SBML_DOT__peg_._1298

93. Lysophospholipase L1 (2-acylglycerophosphoglycerol, n-C14:0) (periplasm), EC 3.1.1.5
   H2O + 1-Acyl-sn-glycero-3-phosphoglycerol tetradecanoyl ⇌ H+ + Glycerophosphoglycerol + Myristic acid  (cytosol)
   Genes: 1606__SBML_DOT6SBML_DOT__peg_._1298

94. Lysophospholipase L1 (2-acylglycerophosphoglycerol, n-C18:1) (periplasm), EC 3.1.1.5
   H2O + 1-Acyl-sn-glycero-3-phosphoglycerol octadec-11-enoyl ⇌ H+ + Glycerophosphoglycerol + octadecenoate  (cytosol)
   Genes: 1606__SBML_DOT6SBML_DOT__peg_._1298

95. Lysophospholipase L2 (2-acylglycerophosphoglycerol, n-C16:1), EC 3.1.1.5
   H2O + 2-Acyl-sn-glycero-3-phosphoglycerol hexadec-9-enoyl ⇌ H+ + Glycerophosphoglycerol + hexadecenoate  (cytosol)
   Genes: 1606__SBML_DOT6SBML_DOT__peg_._1298

96. anteisoheptadecanoyl-CDPdiacylglycerol-serine O-phosphatidyltransferase, EC 2.7.8.8
   L-Serine + CDP-1,2-dianteisoheptadecanoylglycerol → CMP + 2 H+ + Dianteisoheptadecanoylphosphatidylserine  (cytosol)

97. anteisoheptadecanoyl-phosphatidylserine decarboxylase, EC 4.1.1.65
   2 H+ + Dianteisoheptadecanoylphosphatidylserine → CO2 + Dianteisoheptadecanoylphosphatidylethanolamine  (cytosol)

98. anteisoheptadecanoyl-Diacylglycerol kinase, EC 2.7.1.107
   ADP + 1,2-dianteisoheptadecanoyl-sn-glycerol 3-phosphate → ATP + 1,2-Dianteisoheptadecanoyl-sn-glycerol  (cytosol)

99. anteisoheptadecanoyl-UDP-glucosyltransferase (monoglucosyl)
   UDP-glucose + 1,2-Dianteisoheptadecanoyl-sn-glycerol → UDP + Monoglucosyl-1,2 dianteisoheptadecanoylglycerol  (cytosol)

100. anteisoheptadecanoyl-UDP-glucosyltransferase (diglucosyl)
   UDP-glucose + Monoglucosyl-1,2 dianteisoheptadecanoylglycerol → UDP + Diglucosyl-1,2 dianteisoheptadecanoylglycerol  (cytosol)

101. anteisoheptadecanoyl-lipoteichoic acid synthesis (n=24), linked, unsubstituted, EC 2.7.8.12
   24 CDPglycerol + Diglucosyl-1,2 dianteisoheptadecanoylglycerol → 24 CMP + 24 H+ + Anteisoheptadecanoyllipoteichoic acid (n=24), linked, unsubstituted  (cytosol)

102. anteisoheptadecanoyl-lipoteichoic acid synthesis (n=24), unlinked, D-alanine substituted
   24 ATP + 24 D-Alanine + Anteisoheptadecanoyllipoteichoic acid (n=24), linked, unsubstituted → 24 PPi + 24 AMP + 48 H+ + Anteisoheptadecanoyllipoteichoic acid (n=24), linked, D-alanine substituted  (cytosol)
   Genes: 1606__SBML_DOT6SBML_DOT__peg_._597

103. anteisoheptadecanoyl-lipoteichoic acid synthesis (n=24), linked, N-acetylglucosamine substituted, EC 2.7.8.-
   24 UDP-N-acetylglucosamine + Anteisoheptadecanoyllipoteichoic acid (n=24), linked, unsubstituted → 24 UDP + Anteisoheptadecanoyllipoteichoic acid (n=24), linked, N-acetyl-D-glucosamine  (cytosol)

104. anteisoheptadecanoyl-lipoteichoic acid synthesis (n=24), linked, glucose substituted, EC 2.4.1.52
   24 UDP-glucose + Anteisoheptadecanoyllipoteichoic acid (n=24), linked, unsubstituted → 24 UDP + Anteisoheptadecanoyllipoteichoic acid (n=24), linked, glucose substituted  (cytosol)

105. 12-methyl-tetra-decanoyl-ACP:[acyl-carrier-protein] transferase, EC 2.3.1.0
   CoA + 2 H+ + 12-methyl-tetra-decanoyl-ACP ⇌ fa4coa + ACP  (cytosol)
   Genes: 1606__SBML_DOT6SBML_DOT__peg_._434

106. 12-methyl-tridecanoyl-ACP:[acyl-carrier-protein] transferase, EC 2.3.1.0
   CoA + 2 H+ + 12-methyl-tridecanoyl-ACP ⇌ fa1coa + ACP  (cytosol)
   Genes: 1606__SBML_DOT6SBML_DOT__peg_._434

107. 15-methyl-hexa-decanoyl-ACP:[acyl-carrier-protein] transferase, EC 2.3.1.0
   CoA + 2 H+ + 15-methyl-hexa-decanoyl-ACP ⇌ fa11coa + ACP  (cytosol)
   Genes: 1606__SBML_DOT6SBML_DOT__peg_._434

108. 14-methyl-pentadecanoyl-ACP:[acyl-carrier-protein] transferase, EC 2.3.1.0
   CoA + 2 H+ + 14-methyl-pentadecanoyl-ACP ⇌ fa6coa + ACP  (cytosol)
   Genes: 1606__SBML_DOT6SBML_DOT__peg_._434

109. 3-methylbutanoyl-CoA:[acyl-carrier-protein] transferase, EC 2.3.1.0
   Isovaleryl-CoA + ACP ⇌ CoA + H+ + isovaleryl-ACP  (cytosol)
   Genes: 1606__SBML_DOT6SBML_DOT__peg_._434

110. 3-methylbutanoyl-ACP:malonyl-[acyl-carrier-protein] C-acyltransferase (decarboxylating), EC 2.3.1.0
   Malonyl-acyl-carrierprotein- + isovaleryl-ACP → CO2 + ACP + 5-methyl-3-oxo-hexanoyl-ACP  (cytosol)
   Genes: (1606__SBML_DOT6SBML_DOT__peg_._374 or 1606__SBML_DOT6SBML_DOT__peg_._436) and 1606__SBML_DOT6SBML_DOT__peg_._432

111. 5-methyl-3-oxo-hexanoyl-ACP:NADP+ oxidoreductase, EC 1.1.1.0
   NADPH + H+ + 5-methyl-3-oxo-hexanoyl-ACP → NADP + 5-methyl-3-hydroxy-hexanoyl-ACP  (cytosol)

112. 5-methyl-3-hydroxy-hexanoyl-ACP hydro-lyase, EC 4.2.1.0
   5-methyl-3-hydroxy-hexanoyl-ACP → H2O + 5-methyl-trans-hex-2-enoyl-ACP  (cytosol)

113. 5-methyl-trans-hex-2-enoyl-ACP:NAD+ oxidoreductase (A-specific), EC 1.3.1.0
   NADH + H+ + 5-methyl-trans-hex-2-enoyl-ACP → NAD + 5-methyl-hexanoyl-ACP  (cytosol)
   Genes: 1606__SBML_DOT6SBML_DOT__peg_._426

114. 5-methyl-hexanoyl-ACP:malonyl-[acyl-carrier-protein] C-acyltransferase (decarboxylating), EC 2.3.1.0
   Malonyl-acyl-carrierprotein- + 5-methyl-hexanoyl-ACP → CO2 + ACP + 7-methyl-3-oxo-octanoyl-ACP  (cytosol)
   Genes: (1606__SBML_DOT6SBML_DOT__peg_._374 or 1606__SBML_DOT6SBML_DOT__peg_._436) and 1606__SBML_DOT6SBML_DOT__peg_._432

115. 7-methyl-3-oxo-octanoyl-ACP:NADP+ oxidoreductase, EC 1.1.1.0
   NADPH + H+ + 7-methyl-3-oxo-octanoyl-ACP → NADP + 7-methyl-3-hydroxy-octanoyl-ACP  (cytosol)

116. 7-methyl-3-hydroxy-octanoyl-ACP hydro-lyase, EC 4.2.1.0
   7-methyl-3-hydroxy-octanoyl-ACP → H2O + 7-methyl-trans-oct-2-enoyl-ACP  (cytosol)

117. 7-methyl-trans-oct-2-enoyl-ACP:NAD+ oxidoreductase (A-specific), EC 1.3.1.0
   NADH + H+ + 7-methyl-trans-oct-2-enoyl-ACP → NAD + 7-methyl-octanoyl-ACP  (cytosol)
   Genes: 1606__SBML_DOT6SBML_DOT__peg_._426

118. 7-methyl-octanoyl-ACP:malonyl-[acyl-carrier-protein] C-acyltransferase (decarboxylating), EC 2.3.1.0
   Malonyl-acyl-carrierprotein- + 7-methyl-octanoyl-ACP → CO2 + ACP + 9-methyl-3-oxo-decanoyl-ACP  (cytosol)
   Genes: (1606__SBML_DOT6SBML_DOT__peg_._374 or 1606__SBML_DOT6SBML_DOT__peg_._436) and 1606__SBML_DOT6SBML_DOT__peg_._432

119. 9-methyl-3-oxo-decanoyl-ACP:NADP+ oxidoreductase, EC 1.1.1.0
   NADPH + H+ + 9-methyl-3-oxo-decanoyl-ACP → NADP + 9-methyl-3-hydroxy-decanoyl-ACP  (cytosol)

120. 9-methyl-3-hydroxy-decanoyl-ACP hydro-lyase, EC 4.2.1.0
   9-methyl-3-hydroxy-decanoyl-ACP → H2O + 9-methyl-trans-dec-2-enoyl-ACP  (cytosol)

121. 9-methyl-trans-dec-2-enoyl-ACP:NAD+ oxidoreductase (A-specific), EC 1.3.1.0
   NADH + H+ + 9-methyl-trans-dec-2-enoyl-ACP → NAD + 9-methyl-decanoyl-ACP  (cytosol)
   Genes: 1606__SBML_DOT6SBML_DOT__peg_._426

122. 9-methyl-decanoyl-ACP:malonyl-[acyl-carrier-protein] C-acyltransferase (decarboxylating), EC 2.3.1.0
   Malonyl-acyl-carrierprotein- + 9-methyl-decanoyl-ACP → CO2 + ACP + 11-methyl-3-oxo-dodecanoyl-ACP  (cytosol)
   Genes: (1606__SBML_DOT6SBML_DOT__peg_._374 or 1606__SBML_DOT6SBML_DOT__peg_._436) and 1606__SBML_DOT6SBML_DOT__peg_._432

123. 11-methyl-3-oxo-dodecanoyl-ACP:NADP+ oxidoreductase, EC 1.1.1.0
   NADPH + H+ + 11-methyl-3-oxo-dodecanoyl-ACP → NADP + 11-methyl-3-hydroxy-dodecanoyl-ACP  (cytosol)

124. 11-methyl-3-hydroxy-dodecanoyl-ACP hydro-lyase, EC 4.2.1.0
   11-methyl-3-hydroxy-dodecanoyl-ACP → H2O + 11-methyl-trans-dodec-2-enoyl-ACP  (cytosol)

125. 11-methyl-trans-dodec-2-enoyl-ACP:NAD+ oxidoreductase (A-specific), EC 1.3.1.0
   NADH + H+ + 11-methyl-trans-dodec-2-enoyl-ACP → NAD + 11-methyl-dodecanoyl-ACP  (cytosol)
   Genes: 1606__SBML_DOT6SBML_DOT__peg_._426

126. 11-methyl-dodecanoyl-ACP:malonyl-[acyl-carrier-protein] C-acyltransferase (decarboxylating), EC 2.3.1.0
   Malonyl-acyl-carrierprotein- + 11-methyl-dodecanoyl-ACP → CO2 + ACP + 13-methyl-3-oxo-tetra-decanoyl-ACP  (cytosol)
   Genes: (1606__SBML_DOT6SBML_DOT__peg_._374 or 1606__SBML_DOT6SBML_DOT__peg_._436) and 1606__SBML_DOT6SBML_DOT__peg_._432

127. 13-methyl-3-oxo-tetra-decanoyl-ACP:NADP+ oxidoreductase, EC 1.1.1.0
   NADPH + H+ + 13-methyl-3-oxo-tetra-decanoyl-ACP → NADP + 13-methyl-3-hydroxy-tetra-decanoyl-ACP  (cytosol)

128. 13-methyl-3-hydroxy-tetra-decanoyl-ACP hydro-lyase, EC 4.2.1.0
   13-methyl-3-hydroxy-tetra-decanoyl-ACP → H2O + 13-methyl-trans-tetra-dec-2-enoyl-ACP  (cytosol)

129. 13-methyl-trans-tetra-dec-2-enoyl-ACP:NAD+ oxidoreductase (A-specific), EC 1.3.1.0
   NADH + H+ + 13-methyl-trans-tetra-dec-2-enoyl-ACP → NAD + 13-methyl-tetra-decanoyl-ACP  (cytosol)
   Genes: 1606__SBML_DOT6SBML_DOT__peg_._426

130. 13-methyl-tetra-decanoyl-ACP:malonyl-[acyl-carrier-protein] C-acyltransferase (decarboxylating), EC 2.3.1.0
   Malonyl-acyl-carrierprotein- + 13-methyl-tetra-decanoyl-ACP → CO2 + ACP + 15-methyl-3-oxo-hexa-decanoyl-ACP  (cytosol)
   Genes: (1606__SBML_DOT6SBML_DOT__peg_._374 or 1606__SBML_DOT6SBML_DOT__peg_._436) and 1606__SBML_DOT6SBML_DOT__peg_._432

131. 15-methyl-3-oxo-hexa-decanoyl-ACP:NADP+ oxidoreductase, EC 1.1.1.0
   NADPH + H+ + 15-methyl-3-oxo-hexa-decanoyl-ACP → NADP + 15-methyl-3-hydroxy-hexa-decanoyl-ACP  (cytosol)

132. 15-methyl-3-hydroxy-hexa-decanoyl-ACP hydro-lyase, EC 4.2.1.0
   15-methyl-3-hydroxy-hexa-decanoyl-ACP → H2O + 15-methyl-trans-hexa-dec-2-enoyl-ACP  (cytosol)

133. 15-methyl-trans-hexa-dec-2-enoyl-ACP:NAD+ oxidoreductase (A-specific), EC 1.3.1.0
   NADH + H+ + 15-methyl-trans-hexa-dec-2-enoyl-ACP → NAD + 15-methyl-hexa-decanoyl-ACP  (cytosol)
   Genes: 1606__SBML_DOT6SBML_DOT__peg_._426

134. 4-methyl-3-oxo-hexanoyl-ACP:NADP+ oxidoreductase, EC 1.1.1.0
   NADPH + H+ + 4-methyl-3-oxo-hexanoyl-ACP → NADP + 4-methyl-3-hydroxy-hexanoyl-ACP  (cytosol)

135. 4-methyl-3-hydroxy-hexanoyl-ACP hydro-lyase, EC 4.2.1.0
   4-methyl-3-hydroxy-hexanoyl-ACP → H2O + 4-methyl-trans-hex-2-enoyl-ACP  (cytosol)